One subsystem of Path2Models BMID000000142152, a genome-scale metabolic model of Helicobacter pylori (strain F30): 1 reaction and 1 gene.
The model assigns no subsystems; reactions are grouped by the KEGG pathway of their KEGG reaction, so a group may be only a fragment of its pathway. Arrows are two-way because the pipeline did not curate directions.

1. delta2-isopentenyl-diphosphate:tRNA isopentenyltransferase, EC 2.5.1.75, 2.5.1.8
   Dimethylallyl diphosphate + polynucleotide <=> diphosphate(3-) + tRNA containing 6-isopentenyladenosine  (intracellular)
   Genes: HPF30_1283

Subsystem: Zeatin biosynthesis